Cyanoamino acid metabolism - Listeria ivanovii subsp. ivanovii WSLC 3010
KEGG pathway lii00460
Organism: Listeria ivanovii subsp. ivanovii WSLC 3010 (Prokaryotes > Bacteria > Bacilli > Listeria)
Projected from a reference pathway through KEGG orthologs, so not all of it need apply to this organism.
Class: Metabolism > Metabolism of other amino acids

[Reactions]
L-Asparagine => L-Aspartate. L-Asparagine + H2O <=> L-Aspartate + Ammonia (R00485, EC 3.5.1.1). Catalysed by L-asparaginase: JL52_10115.
Dhurrin => (S)-4-Hydroxymandelonitrile. Dhurrin + H2O <=> (S)-4-Hydroxymandelonitrile + beta-D-Glucose (R10035, EC 3.2.1.21). Catalysed by beta-glucosidase: JL52_08225, JL52_09020; beta-glucosidase: JL52_01840.
Glycine <=> L-Serine. 5,10-Methylenetetrahydrofolate + Glycine + H2O <=> Tetrahydrofolate + L-Serine (R00945, EC 2.1.2.1). Catalysed by glycine hydroxymethyltransferase: JL52_12910.
Prunasin => Mandelonitrile. Prunasin + H2O <=> Mandelonitrile + D-Glucose (R02558, EC 3.2.1.21). Catalysed by beta-glucosidase: JL52_08225, JL52_09020; beta-glucosidase: JL52_01840.
Amygdalin => Prunasin. Prunasin + D-Glucose <=> Amygdalin + H2O (R02985, EC 3.2.1.21). Catalysed by beta-glucosidase: JL52_08225, JL52_09020; beta-glucosidase: JL52_01840.
Lotaustralin => (2R)-2-Hydroxy-2-methylbutanenitrile. Lotaustralin + H2O <=> (2R)-2-Hydroxy-2-methylbutanenitrile + beta-D-Glucose (R10039, EC 3.2.1.21). Catalysed by beta-glucosidase: JL52_08225, JL52_09020; beta-glucosidase: JL52_01840.
Linamarin => Acetone cyanohydrin. Linamarin + H2O <=> Acetone cyanohydrin + beta-D-Glucose (R10040, EC 3.2.1.21). Catalysed by beta-glucosidase: JL52_08225, JL52_09020; beta-glucosidase: JL52_01840.
